AGORA2 Escherichia coli FRIK1985: N-glycan degradation
Organism: Escherichia coli FRIK1985
8 reactions and 9 genes.

1. CMP-N-acetylneuraminate:alpha-N-acetylneuraminyl-2,3-beta-D-galactoside alpha-2,8-N-acetylneuraminyltransferase (ANANBGANANT)
   CMP-N-acetyl-beta-neuraminate(2-) + alpha-N-acetylneuraminosyl-(2->3)-beta-D-galactosyl-(1->4)-beta-D-glucosylceramide(1-) ⇌ CMP + GD3 + H+  (cytosol)
   Genes: ECFRIK1985_RS03740 or WP_000347215.1

2. CMP-N-acetylneuraminate:alpha-N-acetylneuraminyl-2,3-beta-D-galactoside alpha-2,8-N-acetylneuraminyltransferase (ANANGAANT)
   alpha-N-Acetylneuraminyl-2,3-beta-D-galactosyl-R + CMP-N-acetyl-beta-neuraminate(2-) ⇌ alpha-N-Acetylneuraminyl-2,8-alpha-N-acetylneuraminyl-2,3-beta-D- galactosyl-R + CMP + H+  (cytosol)
   Genes: ECFRIK1985_RS03740 or WP_000347215.1

3. Acylneuraminyl hydrolase (ANH)
   N-acetylneuraminate + GT1b ⇌ GQ1 + H2O  (cytosol)
   Genes: WP_000871478.1

4. Acylneuraminyl hydrolase (ANMNLH)
   N-acetylneuraminate + D-galactosyl-N-acylsphingosine + H+ ⇌ N-Acetylneuraminyl-Galactosylceramide + H2O  (cytosol)
   Genes: WP_000871478.1

5. beta-L-galactose-1-phosphate phosphohydrolase (BGALPPH)
   D-galactopyranose 1-phosphate + H2O ⇌ L-Galactose + phosphate  (cytosol)
   Genes: WP_001302045.1

6. Dolichyl-beta-D-mannosyl-phosphate dolichylphosphohydrolase (DCLMPDOH)
   Dolichyl phosphate D-mannose, human liver homolog + 10 H2O ⇌ dolichyl phosphate(2-) + 10 H+ + 10 D-Mannose  (cytosol)
   Genes: WP_001302384.1

7. D-Galactosyl-N-acetyl-D-galactosaminyl-(N-acetylneuraminyl)-D- galactosyl-D-glucosylceramide galactohydrolase (GAGDGGCGH)
   ganglioside GM1 + H2O ⇌ N-Acetyl-D-galactosaminyl-1,4-beta-N-acetylneuraminyl-2,3-alpha-D- galactosyl-1,4-beta-D-glucosylceramide + D-Galactose  (cytosol)
   Genes: WP_000177948.1 or ECFRIK1985_RS03325

8. UDP-alpha-D-galactose:D-galactosyl-(1->4)-beta-D-glucosyl-R 3-beta-galactosyltransferase (GALGGT)
   D-Galactosyl-1,4-beta-D-glucosyl-R + UDP-D-galactose(2-) ⇌ D-Galactosyl-1,3-beta-D-galactosyl-1,4-beta-D-glucosyl-R + H+ + UDP  (cytosol)
   Genes: ECFRIK1985_RS02080 or WP_000139661.1